Cardiolipin Biosynthesis CL(14:0/a-17:0/18:2(9Z,11Z)/21:0) (PW204427)

Organism: Homo sapiens
Category: Metabolic

Summary:
Cardiolipin (CL) is an important component of the inner mitochondrial membrane where it constitutes about 20% of the total lipid composition. It is essential for the optimal function of numerous enzymes that are involved in mitochondrial energy metabolism (Wikipedia). Cardiolipin biosynthesis occurs mainly in the mitochondria, but there also exists an alternative synthesis route for CDP-diacylglycerol that takes place in the endoplasmic reticulum. This second route may supplement this pathway. All membrane-localized enzymes are coloured dark green in the image. First, dihydroxyacetone phosphate (or glycerone phosphate) from glycolysis is used by the cytosolic enzyme glycerol-3-phosphate dehydrogenase [NAD(+)] to synthesize sn-glycerol 3-phosphate. Second, the mitochondrial outer membrane enzyme glycerol-3-phosphate acyltransferase esterifies an acyl-group to the sn-1 position of sn-glycerol 3-phosphate to form 1-acyl-sn-glycerol 3-phosphate (lysophosphatidic acid or LPA). Third, the enzyme 1-acyl-sn-glycerol-3-phosphate acyltransferase converts LPA into phosphatidic acid (PA or 1,2-diacyl-sn-glycerol 3-phosphate) by esterifying an acyl-group to the sn-2 position of the glycerol backbone. PA is then transferred to the inner mitochondrial membrane to continue cardiolipin synthesis. Fourth, magnesium-dependent phosphatidate cytidylyltransferase catalyzes the conversion of PA into CDP-diacylglycerol. Fifth, CDP-diacylglycerol--glycerol-3-phosphate 3-phosphatidyltransferase synthesizes phosphatidylglycerophosphate (PGP). Sixth, phosphatidylglycerophosphatase and protein-tyrosine phosphatase dephosphorylates PGP to form phosphatidylglycerol (PG). Last, cardiolipin synthase catalyzes the synthesis of cardiolipin by transferring a phosphatidyl group from a second CDP-diacylglycerol to PG. It requires a divalent metal cation cofactor.

References:
PMID 16678169, PMID 21173190, PMID 22409430, PMID 16460752